One subsystem of bin_19 (hariszaf/microbetag), a genome-scale metabolic model of an organism or community that the file does not name: 34 reactions and 28 genes.
The model file names no subsystems; reactions are grouped by the subsystem or pathway that their identifiers have in BiGG, VMH, KEGG or MetaCyc, so a group may be only a fragment of its pathway.

reaction | equation | compartment | EC | gene rule | PMID
4-aminobutyrate transaminase | 4-Aminobutanoate + 2-Oxoglutarate => L-Glutamate + Succinic semialdehyde | cytosol | 2.6.1.19 | bin_19_peg_175 or bin_19_peg_2134 | -
N-acetylglutamate synthase | Acetyl-CoA + L-Glutamate => N-Acetyl-L-glutamate + CoA + H+ | cytosol | 2.3.1.1 | bin_19_peg_2149 or bin_19_peg_2439 | -
Acetylglutamate kinase | N-Acetyl-L-glutamate + ATP => N-Acetyl-L-glutamyl 5-phosphate + ADP | cytosol | 2.7.2.8 | bin_19_peg_3429 | -
N-acetyl-g-glutamyl-phosphate reductase | N-Acetyl-L-glutamate 5-semialdehyde + NADP+ + Phosphate <=> N-Acetyl-L-glutamyl 5-phosphate + H+ + NADPH | cytosol | 1.2.1.38 | bin_19_peg_2911 | -
Acetylornithine transaminase | N2-Acetyl-L-ornithine + 2-Oxoglutarate <=> N-Acetyl-L-glutamate 5-semialdehyde + L-Glutamate | cytosol | 2.6.1.11 | bin_19_peg_2134 or bin_19_peg_3430 | -
Glutamate 5-kinase | ATP + L-Glutamate => ADP + L-Glutamate 5-phosphate | cytosol | 2.7.2.11 | bin_19_peg_1492 | -
Glutamate-5-semialdehyde dehydrogenase | L-Glutamate 5-phosphate + H+ + NADPH => L-Glutamate 5-semialdehyde + NADP+ + Phosphate | cytosol | 1.2.1.41 | bin_19_peg_2256 or bin_19_peg_3492 | -
L-glutamate 5-semialdehyde dehydratase (spontaneous) | L-Glutamate 5-semialdehyde => 1-Pyrroline-5-carboxylate + H2O + H+ | cytosol | - | none (spontaneous) | -
Pyrroline-5-carboxylate reductase | 1-Pyrroline-5-carboxylate + 2 H+ + NADPH => NADP+ + L-Proline | cytosol | 1.5.1.2 | bin_19_peg_3171 | -
Pyrroline-5-carboxylate reductase(nadh) | 1-Pyrroline-5-carboxylate + 2 H+ + NADH => NAD+ + L-Proline | cytosol | 1.5.1.2, 1.5.99.8 | bin_19_peg_3171 | -
Ornithine transaminase | 2-Oxoglutarate + Ornithine <=> L-Glutamate 5-semialdehyde + L-Glutamate | cytosol | 2.6.1.13 | bin_19_peg_2134 or bin_19_peg_3430 | -
Succinate-semialdehyde dehydrogenase (NAD) | H2O + NAD+ + Succinic semialdehyde => 2 H+ + NADH + Succinate | cytosol | 1.2.1.16, 1.2.1.24 | bin_19_peg_1896 | -
Acetylornithine deacetylase | N2-Acetyl-L-ornithine + H2O => Acetate + Ornithine | cytosol | 3.5.1.14, 3.5.1.16 | bin_19_peg_309 | -
Ornithine carbamoyltransferase | Carbamoyl phosphate + Ornithine <=> L-Citrulline + H+ + Phosphate | cytosol | 2.1.3.3 | bin_19_peg_3431 | -
Argininosuccinate synthase | L-Aspartate + ATP + L-Citrulline => AMP + N(omega)-(L-Arginino)succinate + H+ + Diphosphate | cytosol | 6.3.4.5 | bin_19_peg_3728 | -
Argininosuccinate lyase | N(omega)-(L-Arginino)succinate <=> L-Arginine + Fumarate | cytosol | 4.3.2.1 | bin_19_peg_1198 | -
Arginine decarboxylase | L-Arginine + H+ => Agmatine + CO2 | cytosol | 4.1.1.19 | bin_19_peg_3206 | -
Arginine racemase | L-Arginine <=> D-Arginine | cytosol | - | bin_19_peg_138 | -
Arginine succinyltransferase | L-Arginine + Succinyl-CoA => CoA + H+ + N2-Succinyl-L-arginine | cytosol | 2.3.1.109 | bin_19_peg_3483 | -
Succinylarginine dihydrolase | 2 H2O + 2 H+ + N2-Succinyl-L-arginine => CO2 + 2 Ammonium + N2-Succinyl-L-ornithine | cytosol | 3.5.3.23 | - | -
Succinylornithine transaminase | 2-Oxoglutarate + N2-Succinyl-L-ornithine => L-Glutamate + N2-Succinyl-L-glutamate 5-semialdehyde | cytosol | 2.6.1.81 | - | -
Succinylglutamic semialdehyde dehydrogenase | H2O + NAD+ + N2-Succinyl-L-glutamate 5-semialdehyde => 2 H+ + NADH + N2-Succinyl-L-glutamate | cytosol | 1.2.1.71 | bin_19_peg_3484 | -
Succinylglutamate desuccinylase | H2O + N2-Succinyl-L-glutamate => L-Glutamate + Succinate | cytosol | 3.5.1.96 | - | -
Adenosylmethionine decarboxylase | S-Adenosyl-L-methionine + H+ => S-Adenosylmethioninamine + CO2 | cytosol | 4.1.1.50 | - | -
Spermidine synthase | S-Adenosylmethioninamine + Putrescine => 5-Methylthioadenosine + H+ + Spermidine | cytosol | 2.5.1.16 | bin_19_peg_2329 or bin_19_peg_3371 | -
5  methylthioadenosine phosphorylase | 5-Methylthioadenosine + Phosphate => 5-Methylthio-5-deoxy-D-ribose 1-phosphate + Adenine | cytosol | 2.4.2.28 | bin_19_peg_1260 | -
5-methylthioribose-1-phosphate isomerase | 5-Methylthio-5-deoxy-D-ribose 1-phosphate <=> 5-Methylthio-5-deoxy-D-ribulose 1-phosphate | cytosol | 5.3.1.23 | bin_19_peg_1272 | -
5-Methylthio-5-deoxy-D-ribulose 1-phosphate dehydratase | 5-Methylthio-5-deoxy-D-ribulose 1-phosphate => 2,3-diketo-5-methylthio-1-phosphopentane + H2O | cytosol | 4.2.1.109 | - | -
2,3-diketo-5-methylthio-1-phosphopentane degradation reaction | 2,3-diketo-5-methylthio-1-phosphopentane + 3 H2O + 2 NAD+ => 2-keto-4-methylthiobutyrate + Formate + 4 H+ + 2 NADH + Phosphate | cytosol | - | - | -
Aminopeptidase (pro-gly) | H2O + L-Prolinylglycine => Glycine + L-Proline | cytosol | - | bin_19_peg_1005 | -
Carbamoyl-phosphate synthase (glutamine-hydrolysing) | 2 ATP + L-Glutamine + H2O + Bicarbonate => 2 ADP + Carbamoyl phosphate + L-Glutamate + 2 H+ + Phosphate | cytosol | 6.3.5.5 | bin_19_peg_3061 or bin_19_peg_3062 or bin_19_peg_3063 or (bin_19_peg_3061 and bin_19_peg_3062) or (bin_19_peg_3061 and bin_19_peg_3063) | -
L hydroxyproline reductase  NAD | L 1 Pyrroline 3 hydroxy 5 carboxylate + 2 H+ + NADH => Trans 4 Hydroxy L proline + NAD+ | cytosol | 1.5.1.12, 1.5.1.2 | bin_19_peg_3171 | -
L hydroxyproline reductase  NADP | L 1 Pyrroline 3 hydroxy 5 carboxylate + 2 H+ + NADPH <=> Trans 4 Hydroxy L proline + NADP+ | cytosol | 1.5.1.12, 1.5.1.2 | bin_19_peg_3171 | -
Putrescine Transaminase | 2-Oxoglutarate + Putrescine => 4-Aminobutanal + L-Glutamate | cytosol | 2.6.1.29, 2.6.1.82 | bin_19_peg_2134 | -

Subsystem: Arginine and proline metabolism